# Sulfur cycle - Burkholderia mallei BMQ
KEGG pathway bmaq01320
Organism: Burkholderia mallei BMQ (Prokaryotes > Bacteria > Betaproteobacteria > Burkholderia)
Genes are placed on KEGG's reference pathway by orthology. The organism may not use every step.
Class: Pathway map

## Assimilatory sulfate reduction, sulfate => H2S (module M00176, complete in this genome)
1. Sulfate => Adenylyl sulfate. ATP + Sulfate <=> Diphosphate + Adenylyl sulfate (R00529, EC 2.7.7.4). Catalysed by sulfate adenylyltransferase subunit 1: cysN (DM76_2004); sulfate adenylyltransferase subunit 2: cysD (DM76_2003), cysD (DM76_246).
2. Adenylyl sulfate => 3'-Phosphoadenylyl sulfate. ATP + Adenylyl sulfate <=> ADP + 3'-Phosphoadenylyl sulfate (R00509, EC 2.7.1.25). Catalysed by adenylylsulfate kinase: cysC (DM76_1982), cysC (DM76_263), cysC (DM76_4255).
3. 3'-Phosphoadenylyl sulfate => Sulfite. Thioredoxin + 3'-Phosphoadenylyl sulfate <=> Thioredoxin disulfide + Sulfite + Adenosine 3',5'-bisphosphate (R02021, EC 1.8.4.8). Catalysed by phosphoadenosine phosphosulfate reductase: DM76_2002.
4. Sulfite => Hydrogen sulfide. Hydrogen sulfide + 3 NADP+ + 3 H2O <=> Sulfite + 3 NADPH + 3 H+ (R00858, EC 1.8.1.2). Catalysed by sulfite reductase (NADPH) flavoprotein alpha-component: DM76_3530, DM76_3612; sulfite reductase (NADPH) hemoprotein beta-component: DM76_2000, DM76_2690.

## Modules complete in this genome
Assimilatory sulfate reduction, sulfate => H2S (M00176)
